# Biosynthesis of cofactors - Leuconostoc suionicum
KEGG pathway lsu01240
Organism: Leuconostoc suionicum (Prokaryotes > Bacteria > Bacilli > Leuconostoc)
Genes are placed on KEGG's reference pathway by orthology. The organism may not use every step.
Class: Pathway map

Riboflavin biosynthesis, plants and bacteria, GTP => riboflavin/FMN/FAD (module M00125, complete in this genome)
(1) GTP => 2,5-Diamino-6-(5-phospho-D-ribosylamino)pyrimidin-4(3H)-one. GTP + 4 H2O <=> Formate + 2,5-Diamino-6-(5-phospho-D-ribosylamino)pyrimidin-4(3H)-one + 2 Orthophosphate (R00425, EC 3.5.4.25). Catalysed by 3,4-dihydroxy 2-butanone 4-phosphate synthase / GTP cyclohydrolase II: A6B45_04000.
(2) 2,5-Diamino-6-(5-phospho-D-ribosylamino)pyrimidin-4(3H)-one => 5-Amino-6-(5'-phosphoribosylamino)uracil. 2,5-Diamino-6-(5-phospho-D-ribosylamino)pyrimidin-4(3H)-one + H2O <=> 5-Amino-6-(5'-phosphoribosylamino)uracil + Ammonia (R03459, EC 3.5.4.26). Catalysed by diaminohydroxyphosphoribosylaminopyrimidine deaminase / 5-amino-6-(5-phosphoribosylamino)uracil reductase: A6B45_03990.
(3) 5-Amino-6-(5'-phosphoribosylamino)uracil => 5-Amino-6-(5'-phospho-D-ribitylamino)uracil. 5-Amino-6-(5'-phospho-D-ribitylamino)uracil + NADP+ <=> 5-Amino-6-(5'-phosphoribosylamino)uracil + NADPH + H+ (R03458, EC 1.1.1.193). Catalysed by diaminohydroxyphosphoribosylaminopyrimidine deaminase / 5-amino-6-(5-phosphoribosylamino)uracil reductase: A6B45_03990.
(4) 5-Amino-6-(5'-phospho-D-ribitylamino)uracil => 5-Amino-6-(1-D-ribitylamino)uracil. 5-Amino-6-(5'-phospho-D-ribitylamino)uracil + H2O <=> 5-Amino-6-(1-D-ribitylamino)uracil + Orthophosphate (R07280, EC 3.1.3.104). Catalysed by FMN hydrolase / 5-amino-6-(5-phospho-D-ribitylamino)uracil phosphatase: A6B45_10025.
(5) New starting compound: D-Ribulose 5-phosphate => L-3,4-Dihydroxybutan-2-one 4-phosphate. D-Ribulose 5-phosphate <=> L-3,4-Dihydroxybutan-2-one 4-phosphate + Formate (R07281, EC 4.1.99.12). Catalysed by 3,4-dihydroxy 2-butanone 4-phosphate synthase / GTP cyclohydrolase II: A6B45_04000.
(6) 5-Amino-6-(1-D-ribitylamino)uracil + L-3,4-Dihydroxybutan-2-one 4-phosphate => 6,7-Dimethyl-8-(D-ribityl)lumazine. 5-Amino-6-(1-D-ribitylamino)uracil + L-3,4-Dihydroxybutan-2-one 4-phosphate <=> 6,7-Dimethyl-8-(D-ribityl)lumazine + 2 H2O + Orthophosphate (R04457, EC 2.5.1.78). Catalysed by 6,7-dimethyl-8-ribityllumazine synthase: ribH (A6B45_04005).
(7) 6,7-Dimethyl-8-(D-ribityl)lumazine => Riboflavin. 2 6,7-Dimethyl-8-(D-ribityl)lumazine <=> Riboflavin + 5-Amino-6-(1-D-ribitylamino)uracil (R00066, EC 2.5.1.9). Catalysed by riboflavin synthase: A6B45_03995.
(8) Riboflavin => FMN. ATP + Riboflavin <=> ADP + FMN (R00549, EC 2.7.1.26). Catalysed by riboflavin kinase / FMN adenylyltransferase: A6B45_06350.
(9) FMN => FAD. ATP + FMN <=> Diphosphate + FAD (R00161, EC 2.7.7.2). Catalysed by riboflavin kinase / FMN adenylyltransferase: A6B45_06350.

Menaquinone biosynthesis, chorismate (+ polyprenyl-PP) => menaquinol (module M00116, complete in this genome)
(1) Chorismate <=> Isochorismate (R01717, EC 5.4.4.2). Catalysed by menaquinone-specific isochorismate synthase: A6B45_03630.
(2) Isochorismate => 2-Succinyl-5-enolpyruvyl-6-hydroxy-3-cyclohexene-1-carboxylate. Isochorismate + 2-Oxoglutarate <=> 2-Succinyl-5-enolpyruvyl-6-hydroxy-3-cyclohexene-1-carboxylate + CO2 (R08165, EC 2.2.1.9). Catalysed by 2-succinyl-5-enolpyruvyl-6-hydroxy-3-cyclohexene-1-carboxylate synthase: A6B45_03635.
(3) 2-Succinyl-5-enolpyruvyl-6-hydroxy-3-cyclohexene-1-carboxylate => (1R,6R)-6-Hydroxy-2-succinylcyclohexa-2,4-diene-1-carboxylate. 2-Succinyl-5-enolpyruvyl-6-hydroxy-3-cyclohexene-1-carboxylate <=> (1R,6R)-6-Hydroxy-2-succinylcyclohexa-2,4-diene-1-carboxylate + Pyruvate (R08166, EC 4.2.99.20). Catalysed by 2-succinyl-6-hydroxy-2,4-cyclohexadiene-1-carboxylate synthase: A6B45_03640.
(4) (1R,6R)-6-Hydroxy-2-succinylcyclohexa-2,4-diene-1-carboxylate => 2-Succinylbenzoate. 2-Succinylbenzoate + H2O <=> (1R,6R)-6-Hydroxy-2-succinylcyclohexa-2,4-diene-1-carboxylate (R04031, EC 4.2.1.113). Catalysed by o-succinylbenzoate synthase: A6B45_03645.
(5) 2-Succinylbenzoate => 2-Succinylbenzoyl-CoA. ATP + 2-Succinylbenzoate + CoA <=> AMP + Diphosphate + 2-Succinylbenzoyl-CoA (R04030, EC 6.2.1.26). Catalysed by o-succinylbenzoate---CoA ligase: A6B45_09770.
(6) 2-Succinylbenzoyl-CoA => 1,4-Dihydroxy-2-naphthoyl-CoA. 2-Succinylbenzoyl-CoA <=> 1,4-Dihydroxy-2-naphthoyl-CoA + H2O (R07263, EC 4.1.3.36). Catalysed by naphthoate synthase: A6B45_00080.
(7) 1,4-Dihydroxy-2-naphthoyl-CoA => 1,4-Dihydroxy-2-naphthoate. 1,4-Dihydroxy-2-naphthoyl-CoA + H2O <=> 1,4-Dihydroxy-2-naphthoate + CoA (R07262, EC 3.1.2.28). Catalysed by 1,4-dihydroxy-2-naphthoyl-CoA hydrolase: A6B45_00075.
(8) 1,4-Dihydroxy-2-naphthoate + all-trans-Polyprenyl diphosphate => Demethylmenaquinol. all-trans-Polyprenyl diphosphate + 1,4-Dihydroxy-2-naphthoate <=> Demethylmenaquinol + Diphosphate + CO2 (R10757, EC 2.5.1.74). Catalysed by 1,4-dihydroxy-2-naphthoate polyprenyltransferase: A6B45_08400.
(9) Demethylmenaquinol => Menaquinol. Demethylmenaquinol + S-Adenosyl-L-methionine <=> Menaquinol + S-Adenosyl-L-homocysteine (R09736, EC 2.1.1.163). Catalysed by demethylmenaquinone methyltransferase / 2-methoxy-6-polyprenyl-1,4-benzoquinol methylase: A6B45_09765.

Pyrimidine ribonucleotide biosynthesis, UMP => UDP/UTP,CDP/CTP (module M00052, complete in this genome)
(1) UMP <=> UDP. ATP + UMP <=> ADP + UDP (R00158, EC 2.7.4.22). Catalysed by uridylate kinase: pyrH (A6B45_05705).
(2) UDP <=> UTP. ATP + UDP <=> ADP + UTP (R00156, EC 2.7.4.6). Catalysed by nucleoside-diphosphate kinase: A6B45_07480.
(3) UTP => CTP. ATP + UTP + Ammonia <=> ADP + Orthophosphate + CTP (R00571, EC 6.3.4.2). Catalysed by CTP synthase: A6B45_02510. Alternatively: ATP + UTP + L-Glutamine + H2O <=> ADP + Orthophosphate + CTP + L-Glutamate (R00573, EC 6.3.4.2). Catalysed by CTP synthase: A6B45_02510.
(4) CTP <=> CDP. ATP + CDP <=> ADP + CTP (R00570, EC 2.7.4.6). Catalysed by nucleoside-diphosphate kinase: A6B45_07480.

Coenzyme A biosynthesis, pantothenate => CoA (module M00120, complete in this genome)
(1) Pantothenate => D-4'-Phosphopantothenate. ATP + Pantothenate <=> ADP + D-4'-Phosphopantothenate (R03018, EC 2.7.1.33). Catalysed by type I pantothenate kinase: A6B45_09055.
(2) D-4'-Phosphopantothenate => (R)-4'-Phosphopantothenoyl-L-cysteine. CTP + D-4'-Phosphopantothenate + L-Cysteine <=> CMP + Diphosphate + (R)-4'-Phosphopantothenoyl-L-cysteine (R04231, EC 6.3.2.5). Catalysed by phosphopantothenoylcysteine decarboxylase / phosphopantothenate---cysteine ligase: A6B45_05805.
(3) (R)-4'-Phosphopantothenoyl-L-cysteine => Pantetheine 4'-phosphate. (R)-4'-Phosphopantothenoyl-L-cysteine <=> Pantetheine 4'-phosphate + CO2 (R03269, EC 4.1.1.36). Catalysed by phosphopantothenoylcysteine decarboxylase / phosphopantothenate---cysteine ligase: A6B45_05805.
(4) Pantetheine 4'-phosphate => Dephospho-CoA. ATP + Pantetheine 4'-phosphate <=> Diphosphate + Dephospho-CoA (R03035, EC 2.7.7.3). Catalysed by pantetheine-phosphate adenylyltransferase: coaD (A6B45_07600).
(5) Dephospho-CoA => CoA. ATP + Dephospho-CoA <=> ADP + CoA (R00130, EC 2.7.1.24). Catalysed by dephospho-CoA kinase: A6B45_02565.

Adenine ribonucleotide biosynthesis, IMP => ADP,ATP (module M00049, complete in this genome)
(1) IMP => N6-(1,2-Dicarboxyethyl)-AMP. GTP + IMP + L-Aspartate <=> GDP + Orthophosphate + N6-(1,2-Dicarboxyethyl)-AMP (R01135, EC 6.3.4.4). Catalysed by adenylosuccinate synthase: A6B45_06885.
(2) N6-(1,2-Dicarboxyethyl)-AMP => AMP. N6-(1,2-Dicarboxyethyl)-AMP <=> Fumarate + AMP (R01083, EC 4.3.2.2). Catalysed by adenylosuccinate lyase: A6B45_06550.
(3) AMP => ADP. ATP + AMP <=> 2 ADP (R00127, EC 2.7.4.3). Catalysed by adenylate kinase: A6B45_00965.
(4) ADP => ATP. ATP + NDP <=> ADP + Nucleoside triphosphate (R00331, EC 2.7.4.6). Catalysed by nucleoside-diphosphate kinase: A6B45_07480.

C1-unit interconversion, prokaryotes (module M00140, complete in this genome)
(1) Tetrahydrofolate => 5,10-Methylenetetrahydrofolate. 5,10-Methylenetetrahydrofolate + Glycine + H2O <=> Tetrahydrofolate + L-Serine (R00945, EC 2.1.2.1). Catalysed by glycine hydroxymethyltransferase: glyA (A6B45_03820).
(2) 5,10-Methylenetetrahydrofolate <=> 5,10-Methenyltetrahydrofolate. 5,10-Methylenetetrahydrofolate + NADP+ <=> 5,10-Methenyltetrahydrofolate + NADPH (R01220, EC 1.5.1.5). Catalysed by methylenetetrahydrofolate dehydrogenase (NADP+) / methenyltetrahydrofolate cyclohydrolase: A6B45_02225.
(3) 5,10-Methenyltetrahydrofolate <=> 10-Formyltetrahydrofolate. 5,10-Methenyltetrahydrofolate + H2O <=> 10-Formyltetrahydrofolate + H+ (R01655, EC 3.5.4.9). Catalysed by methylenetetrahydrofolate dehydrogenase (NADP+) / methenyltetrahydrofolate cyclohydrolase: A6B45_02225.
(4) 10-Formyltetrahydrofolate => Tetrahydrofolate. Tetrahydrofolate + Formate + ATP <=> ADP + Orthophosphate + 10-Formyltetrahydrofolate (R00943, EC 6.3.4.3). Catalysed by formate--tetrahydrofolate ligase: A6B45_03395.

Tetrahydrofolate biosynthesis, mediated by ribA and trpF, GTP => THF (module M00840, partly present)
(1) GTP => 2,5-Diamino-6-(5-phospho-D-ribosylamino)pyrimidin-4(3H)-one. Reaction R00425 (A6B45_04000), as in step 1 of module M00125.
(2) 2,5-Diamino-6-(5-phospho-D-ribosylamino)pyrimidin-4(3H)-one => Dihydroneopterin phosphate. Reaction R11072. No gene is listed for this step.
(3) Dihydroneopterin phosphate => 7,8-Dihydroneopterin. Reaction R04621. No gene is listed for this step.
(4) 7,8-Dihydroneopterin => 6-(Hydroxymethyl)-7,8-dihydropterin. 7,8-Dihydroneopterin <=> Glycolaldehyde + 6-(Hydroxymethyl)-7,8-dihydropterin (R03504, EC 4.1.2.25). Catalysed by 7,8-dihydroneopterin aldolase/epimerase/oxygenase: A6B45_08575.
(5) 6-(Hydroxymethyl)-7,8-dihydropterin => 6-Hydroxymethyl-7,8-dihydropterin diphosphate. ATP + 6-(Hydroxymethyl)-7,8-dihydropterin <=> AMP + 6-Hydroxymethyl-7,8-dihydropterin diphosphate (R03503, EC 2.7.6.3). Catalysed by 2-amino-4-hydroxy-6-hydroxymethyldihydropteridine diphosphokinase: A6B45_08570.
(6) From the product of step 4: 6-(Hydroxymethyl)-7,8-dihydropterin => Dihydropteroate. 6-(Hydroxymethyl)-7,8-dihydropterin + 4-Aminobenzoate <=> Dihydropteroate + H2O (R03066, EC 2.5.1.15). Catalysed by dihydropteroate synthase: A6B45_08555.
(7) From the product of step 5: 6-Hydroxymethyl-7,8-dihydropterin diphosphate => Dihydropteroate. 6-Hydroxymethyl-7,8-dihydropterin diphosphate + 4-Aminobenzoate <=> Diphosphate + Dihydropteroate (R03067, EC 2.5.1.15). Catalysed by dihydropteroate synthase: A6B45_08555.
(8) Dihydropteroate => Dihydrofolate. ATP + Dihydropteroate + L-Glutamate <=> ADP + Orthophosphate + Dihydrofolate (R02237, EC 6.3.2.12, 6.3.2.17). Catalysed by dihydrofolate synthase / folylpolyglutamate synthase: A6B45_02200, A6B45_03545.
(9) Dihydrofolate <=> Tetrahydrofolate. Tetrahydrofolate + NAD+ <=> Dihydrofolate + NADH + H+ (R00936, EC 1.5.1.3). Catalysed by dihydrofolate reductase: A6B45_03660. Alternatively: Tetrahydrofolate + NADP+ <=> Dihydrofolate + NADPH + H+ (R00939, EC 1.5.1.3). Catalysed by dihydrofolate reductase: A6B45_03660.

De novo pyrimidine biosynthesis, glutamine (+ PRPP) => UMP (module M00051, partly present)
(1) L-Glutamine => Carbamoyl phosphate. 2 ATP + L-Glutamine + HCO3- + H2O <=> 2 ADP + Orthophosphate + L-Glutamate + Carbamoyl phosphate (R00575, EC 6.3.5.5). Catalysed by carbamoyl-phosphate synthase large subunit: A6B45_05755, A6B45_06450; carbamoyl-phosphate synthase small subunit: A6B45_05760, A6B45_06455.
(2) Carbamoyl phosphate => N-Carbamoyl-L-aspartate. Carbamoyl phosphate + L-Aspartate <=> Orthophosphate + N-Carbamoyl-L-aspartate (R01397, EC 2.1.3.2). Catalysed by aspartate carbamoyltransferase catalytic subunit: A6B45_05770.
(3) N-Carbamoyl-L-aspartate => (S)-Dihydroorotate. (S)-Dihydroorotate + H2O <=> N-Carbamoyl-L-aspartate (R01993, EC 3.5.2.3). Catalysed by dihydroorotase: A6B45_05765.
(4) (S)-Dihydroorotate => Orotate. (S)-Dihydroorotate + Fumarate <=> Orotate + Succinate (R01867, EC 1.3.98.1). Catalysed by dihydroorotate dehydrogenase (fumarate): A6B45_05980.
(5) Orotate + 5-Phospho-alpha-D-ribose 1-diphosphate => Orotidine 5'-phosphate. Orotidine 5'-phosphate + Diphosphate <=> Orotate + 5-Phospho-alpha-D-ribose 1-diphosphate (R01870, EC 2.4.2.10). Catalysed by orotate phosphoribosyltransferase: A6B45_05745.
(6) Orotidine 5'-phosphate => UMP. Orotidine 5'-phosphate <=> UMP + CO2 (R00965, EC 4.1.1.23). Catalysed by orotidine-5'-phosphate decarboxylase: A6B45_05750.

Pimeloyl-ACP biosynthesis, BioC-BioH pathway, malonyl-ACP => pimeloyl-ACP (module M00572, partly present)
(1) Malonyl-[acyl-carrier protein] => Malonyl-[acp] methyl ester. Reaction R09543. No gene is listed for this step.
(2) Malonyl-[acp] methyl ester => 3-Ketoglutaryl-[acp] methyl ester. Malonyl-[acp] methyl ester + Malonyl-[acyl-carrier protein] <=> 3-Ketoglutaryl-[acp] methyl ester + CO2 + Acyl-carrier protein (R10115, EC 2.3.1.179). Catalysed by 3-oxoacyl-[acyl-carrier-protein] synthase II: A6B45_01460.
(3) 3-Ketoglutaryl-[acp] methyl ester => 3-Hydroxyglutaryl-[acp] methyl ester. 3-Ketoglutaryl-[acp] methyl ester + NADPH + H+ <=> 3-Hydroxyglutaryl-[acp] methyl ester + NADP+ (R10116, EC 1.1.1.100). Catalysed by 3-oxoacyl-[acyl-carrier protein] reductase: A6B45_01455, A6B45_05915.
(4) 3-Hydroxyglutaryl-[acp] methyl ester => Enoylglutaryl-[acp] methyl ester. 3-Hydroxyglutaryl-[acp] methyl ester <=> Enoylglutaryl-[acp] methyl ester + H2O (R10117, EC 4.2.1.59). Catalysed by 3-hydroxyacyl-[acyl-carrier-protein] dehydratase: A6B45_01425, A6B45_01470.
(5) Enoylglutaryl-[acp] methyl ester => Glutaryl-[acp] methyl ester. Reaction R10118. No gene is listed for this step.
(6) Glutaryl-[acp] methyl ester => 3-Ketopimeloyl-[acp] methyl ester. Glutaryl-[acp] methyl ester + Malonyl-[acyl-carrier protein] <=> 3-Ketopimeloyl-[acp] methyl ester + CO2 + Acyl-carrier protein (R10119, EC 2.3.1.179). Catalysed by 3-oxoacyl-[acyl-carrier-protein] synthase II: A6B45_01460.
(7) 3-Ketopimeloyl-[acp] methyl ester => 3-Hydroxypimeloyl-[acp] methyl ester. 3-Ketopimeloyl-[acp] methyl ester + NADPH + H+ <=> 3-Hydroxypimeloyl-[acp] methyl ester + NADP+ (R10120, EC 1.1.1.100). Catalysed by 3-oxoacyl-[acyl-carrier protein] reductase: A6B45_01455, A6B45_05915.
(8) 3-Hydroxypimeloyl-[acp] methyl ester => Enoylpimeloyl-[acp] methyl ester. 3-Hydroxypimeloyl-[acp] methyl ester <=> Enoylpimeloyl-[acp] methyl ester + H2O (R10121, EC 4.2.1.59). Catalysed by 3-hydroxyacyl-[acyl-carrier-protein] dehydratase: A6B45_01425, A6B45_01470.
(9) Enoylpimeloyl-[acp] methyl ester => Pimeloyl-[acyl-carrier protein] methyl ester. Reaction R10122. No gene is listed for this step.
(10) Pimeloyl-[acyl-carrier protein] methyl ester => Pimeloyl-[acyl-carrier protein]. Reaction R09725. No gene is listed for this step.

Further reactions
- L-Glutamate => L-Glutamyl-tRNA(Glu). tRNA(Glu) + L-Glutamate + ATP <=> L-Glutamyl-tRNA(Glu) + Diphosphate + AMP (R05578, EC 6.1.1.24). Catalysed by nondiscriminating glutamyl-tRNA synthetase: A6B45_00695.
- Uroporphyrinogen III => Coproporphyrinogen III. Uroporphyrinogen III <=> Coproporphyrinogen III + 4 CO2 (R03197, EC 4.1.1.37). Catalysed by uroporphyrinogen decarboxylase: A6B45_00565.
- Protoporphyrin => Heme. Protoporphyrin + Fe2+ <=> Heme + 2 H+ (R00310, EC 4.98.1.1). Catalysed by protoporphyrin/coproporphyrin ferrochelatase: A6B45_01995.
- 4-Amino-2-methyl-5-(phosphooxymethyl)pyrimidine => 4-Amino-5-hydroxymethyl-2-methylpyrimidine diphosphate. ATP + 4-Amino-2-methyl-5-(phosphooxymethyl)pyrimidine <=> ADP + 4-Amino-5-hydroxymethyl-2-methylpyrimidine diphosphate (R04509, EC 2.7.4.7). Catalysed by hydroxymethylpyrimidine/phosphomethylpyrimidine kinase: A6B45_00605, A6B45_02350.
- 4-Amino-5-hydroxymethyl-2-methylpyrimidine diphosphate + 2-(2-Carboxy-4-methylthiazol-5-yl)ethyl phosphate => Thiamin monophosphate. 4-Amino-5-hydroxymethyl-2-methylpyrimidine diphosphate + 2-(2-Carboxy-4-methylthiazol-5-yl)ethyl phosphate <=> Thiamin monophosphate + Diphosphate + CO2 (R10712, EC 2.5.1.3). Catalysed by thiamine-phosphate pyrophosphorylase: A6B45_02355.
- 2-Methoxy-6-all-trans-polyprenyl-1,4-benzoquinol => 5-Methoxy-2-methyl-3-(all-trans-polyprenyl)benzene-1,4-diol. S-Adenosyl-L-methionine + 2-Methoxy-6-all-trans-polyprenyl-1,4-benzoquinol <=> S-Adenosyl-L-homocysteine + 5-Methoxy-2-methyl-3-(all-trans-polyprenyl)benzene-1,4-diol (R09737, EC 2.1.1.201). Catalysed by demethylmenaquinone methyltransferase / 2-methoxy-6-polyprenyl-1,4-benzoquinol methylase: A6B45_09765.
- Coproporphyrin III => Fe-coproporphyrin III. Fe-coproporphyrin III + 2 H+ <=> Coproporphyrin III + Fe2+ (R11329, EC 4.99.1.9). Catalysed by protoporphyrin/coproporphyrin ferrochelatase: A6B45_01995.
- Nicotinate D-ribonucleotide => Deamino-NAD+. ATP + Nicotinate D-ribonucleotide <=> Diphosphate + Deamino-NAD+ (R03005, EC 2.7.7.18). Catalysed by nicotinate-nucleotide adenylyltransferase: A6B45_08305.
- Deamino-NAD+ => NAD+. ATP + Deamino-NAD+ + Ammonia <=> AMP + Diphosphate + NAD+ (R00189, EC 6.3.1.5). Catalysed by NAD+ synthase: A6B45_07320.
- D-Fructose 6-phosphate => D-Mannose 6-phosphate. D-Mannose 6-phosphate <=> D-Fructose 6-phosphate (R00772, EC 5.3.1.8). Catalysed by mannose-6-phosphate isomerase: A6B45_08465.
- D-Glucose 1-phosphate => UDP-glucose. UTP + D-Glucose 1-phosphate <=> Diphosphate + UDP-glucose (R00289, EC 2.7.7.9). Catalysed by UTP--glucose-1-phosphate uridylyltransferase: A6B45_02900.
- UDP-glucose => UDP-glucuronate. UDP-glucose + H2O + 2 NAD+ <=> UDP-glucuronate + 2 NADH + 2 H+ (R00286, EC 1.1.1.22). Catalysed by UDPglucose 6-dehydrogenase: A6B45_06735.
- 2-Oxo-3-hydroxy-4-phosphobutanoate <=> O-Phospho-4-hydroxy-L-threonine. O-Phospho-4-hydroxy-L-threonine + 2-Oxoglutarate <=> 2-Oxo-3-hydroxy-4-phosphobutanoate + L-Glutamate (R05085, EC 2.6.1.52). Catalysed by phosphoserine aminotransferase: A6B45_06905.
- 2-Dehydropantoate => (R)-Pantoate. (R)-Pantoate + NADP+ <=> 2-Dehydropantoate + NADPH + H+ (R02472, EC 1.1.1.169). Catalysed by 2-dehydropantoate 2-reductase: A6B45_01175, A6B45_06970.
- Thiamine => Thiamin diphosphate. ATP + Thiamine <=> AMP + Thiamin diphosphate (R00619, EC 2.7.6.2). Catalysed by thiamine pyrophosphokinase: A6B45_07125.
- 7,8-Diaminononanoate => Dethiobiotin. ATP + 7,8-Diaminononanoate + CO2 <=> ADP + Orthophosphate + Dethiobiotin (R03182, EC 6.3.3.3). Catalysed by dethiobiotin synthetase: A6B45_01410.
- L-Valine <=> 3-Methyl-2-oxobutanoic acid. L-Valine + 2-Oxoglutarate <=> 3-Methyl-2-oxobutanoic acid + L-Glutamate (R01214, EC 2.6.1.42). Catalysed by branched-chain amino acid aminotransferase: A6B45_06210.
- 8-Amino-7-(carboxyamino)nonanoate => Dethiobiotin. 8-Amino-7-(carboxyamino)nonanoate + ATP <=> Dethiobiotin + ADP + Orthophosphate (R12934, EC 6.3.3.3). Catalysed by dethiobiotin synthetase: A6B45_01410.
- L-Glutamate => gamma-L-Glutamyl-L-cysteine. ATP + L-Glutamate + L-Cysteine <=> ADP + Orthophosphate + gamma-L-Glutamyl-L-cysteine (R00894, EC 6.3.2.2). Catalysed by glutamate---cysteine ligase: A6B45_08900, A6B45_09910.
- 4-Methyl-5-(2-phosphooxyethyl)thiazole + 4-Amino-5-hydroxymethyl-2-methylpyrimidine diphosphate => Thiamin monophosphate. 4-Amino-5-hydroxymethyl-2-methylpyrimidine diphosphate + 4-Methyl-5-(2-phosphooxyethyl)thiazole <=> Diphosphate + Thiamin monophosphate (R03223, EC 2.5.1.3). Catalysed by thiamine-phosphate pyrophosphorylase: A6B45_02355.
- NAD+ => NADP+. ATP + NAD+ <=> ADP + NADP+ (R00104, EC 2.7.1.23). Catalysed by NAD+ kinase: A6B45_03285.
- Dihydrofolate <=> Folate. Dihydrofolate + NAD+ <=> Folate + NADH + H+ (R02235, EC 1.5.1.3). Catalysed by dihydrofolate reductase: A6B45_03660.
- Folate => Tetrahydrofolate. Tetrahydrofolate + 2 NAD+ <=> Folate + 2 NADH + 2 H+ (R00937, EC 1.5.1.3). Catalysed by dihydrofolate reductase: A6B45_03660.
- Tetrahydrofolate <=> THF-L-glutamate. ATP + Tetrahydrofolate + L-Glutamate <=> ADP + Orthophosphate + THF-L-glutamate (R00942, EC 6.3.2.17). Catalysed by dihydrofolate synthase / folylpolyglutamate synthase: A6B45_02200, A6B45_03545.
- Folate => Tetrahydrofolate. Tetrahydrofolate + 2 NADP+ <=> Folate + 2 NADPH + 2 H+ (R00940, EC 1.5.1.3). Catalysed by dihydrofolate reductase: A6B45_03660.
- Dihydrofolate <=> Folate. Dihydrofolate + NADP+ <=> Folate + NADPH + H+ (R02236, EC 1.5.1.3). Catalysed by dihydrofolate reductase: A6B45_03660.
- Thiamine => 5-(2-Hydroxyethyl)-4-methylthiazole + 4-Amino-5-hydroxymethyl-2-methylpyrimidine. Thiamine + H2O <=> 4-Amino-5-hydroxymethyl-2-methylpyrimidine + 5-(2-Hydroxyethyl)-4-methylthiazole + H+ (R02133, EC 3.5.99.2). Catalysed by thiaminase (transcriptional activator TenA): A6B45_07345.
- 4-Amino-5-hydroxymethyl-2-methylpyrimidine => 4-Amino-2-methyl-5-(phosphooxymethyl)pyrimidine. ATP + 4-Amino-5-hydroxymethyl-2-methylpyrimidine <=> ADP + 4-Amino-2-methyl-5-(phosphooxymethyl)pyrimidine (R03471, EC 2.7.1.49). Catalysed by hydroxymethylpyrimidine/phosphomethylpyrimidine kinase: A6B45_00605, A6B45_02350.
- 5-(2-Hydroxyethyl)-4-methylthiazole => 4-Methyl-5-(2-phosphooxyethyl)thiazole. ATP + 5-(2-Hydroxyethyl)-4-methylthiazole <=> ADP + 4-Methyl-5-(2-phosphooxyethyl)thiazole (R04448, EC 2.7.1.50). Catalysed by hydroxyethylthiazole kinase: A6B45_02345, A6B45_04515.
- Enzyme N6-(dihydrolipoyl)lysine <=> Enzyme N6-(lipoyl)lysine. Enzyme N6-(dihydrolipoyl)lysine + NAD+ <=> Enzyme N6-(lipoyl)lysine + NADH + H+ (R07618, EC 1.8.1.4). Catalysed by dihydrolipoyl dehydrogenase: A6B45_03580.
- Pyridoxal <=> Pyridoxal phosphate. ATP + Pyridoxal <=> ADP + Pyridoxal phosphate (R00174, EC 2.7.1.35). Catalysed by pyridoxine kinase: A6B45_00440, A6B45_03625.
- L-Methionine => S-Adenosyl-L-methionine. Orthophosphate + Diphosphate + S-Adenosyl-L-methionine <=> ATP + L-Methionine + H2O (R00177, EC 2.5.1.6). Catalysed by S-adenosylmethionine synthetase: A6B45_08100.
- Nicotinate => Nicotinate D-ribonucleotide. Nicotinate D-ribonucleotide + Diphosphate + ADP + Orthophosphate <=> Nicotinate + 5-Phospho-alpha-D-ribose 1-diphosphate + ATP + H2O + H+ (R01724, EC 6.3.4.21). Catalysed by nicotinate phosphoribosyltransferase: A6B45_07315.
- Pyridoxine <=> Pyridoxine phosphate. ATP + Pyridoxine <=> ADP + Pyridoxine phosphate (R01909, EC 2.7.1.35). Catalysed by pyridoxine kinase: A6B45_00440, A6B45_03625.
- Octanoic acid => [Lipoyl-carrier protein E2]-N6-octanoyl-L-lysine. ATP + Octanoic acid + Lipoyl-carrier protein E2 <=> [Lipoyl-carrier protein E2]-N6-octanoyl-L-lysine + AMP + Diphosphate (R12429, EC 6.3.1.20). Catalysed by lipoate---protein ligase: A6B45_03560.
- 7,8-Dihydrobiopterin => Tetrahydrobiopterin. Tetrahydrobiopterin + NADP+ <=> 7,8-Dihydrobiopterin + NADPH + H+ (R11765, EC 1.5.1.3). Catalysed by dihydrofolate reductase: A6B45_03660.
- THF-polyglutamate <=> THF-polyglutamate. ATP + THF-polyglutamate(n) + L-Glutamate <=> ADP + Orthophosphate + THF-polyglutamate(n+1) (R04241, EC 6.3.2.17). Catalysed by dihydrofolate synthase / folylpolyglutamate synthase: A6B45_02200, A6B45_03545.

Modules complete in this genome
- Riboflavin biosynthesis, plants and bacteria, GTP => riboflavin/FMN/FAD (M00125)
- Adenine ribonucleotide biosynthesis, IMP => ADP,ATP (M00049)
- Pyrimidine ribonucleotide biosynthesis, UMP => UDP/UTP,CDP/CTP (M00052)
- C1-unit interconversion, prokaryotes (M00140)
- Menaquinone biosynthesis, chorismate (+ polyprenyl-PP) => menaquinol (M00116)
- Coenzyme A biosynthesis, pantothenate => CoA (M00120)
